Alanine and Aspartate Metabolism in an organism or community that the file does not name
Subsystem of jmc_EC_iJO_KO (jeremymchacon/comets_protocols), a genome-scale metabolic model of an organism or community that the file does not name. It holds 9 reactions.
The model file names no subsystems; reactions are grouped by the subsystem or pathway that their identifiers have in BiGG, VMH, KEGG or MetaCyc, so a group may be only a fragment of its pathway.

- 2-Oxoglutarate + ala-L ⇌ glu-L + Pyruvate in the cytosol. L-alanine transaminase (EC 2.6.1.2), no gene assigned.
- 2-Oxoglutarate + asp-L ⇌ glu-L + Oxaloacetate in the cytosol. Aspartate transaminase (EC 2.6.1.1), no gene assigned.
- ala-L ⇌ ala-D in the cytosol. Alanine racemase (EC 5.1.1.1), no gene assigned.
- ala-D + FAD + H2O → FADH2 + Ammonium + Pyruvate in the cytosol. D-Amino acid dehydrogenase (EC 1.4.99.1), no gene assigned.
- asn-L + H2O → asp-L + Ammonium in the periplasm. L-asparaginase (EC 3.5.1.1, 3.5.1.38, 3.5.5.4), no gene assigned.
- asp-L + ATP C10H12N5O13P3 + gln-L + H2O → AMP C10H12N5O7P + asn-L + glu-L + H+ + Diphosphate in the cytosol. Asparagine synthase (glutamine-hydrolysing) (EC 6.3.5.4), no gene assigned.
- asn-L + H2O → asp-L + Ammonium in the cytosol. L-asparaginase (EC 3.5.1.1, 3.5.1.38, 3.5.5.4), no gene assigned.
- asp-L + ATP C10H12N5O13P3 + Ammonium → AMP C10H12N5O7P + asn-L + H+ + Diphosphate in the cytosol. Asparagine synthetase (EC 6.3.1.1, 6.3.5.4), no gene assigned.
- asp-L → Fumarate + Ammonium in the cytosol. L-aspartase (EC 4.3.1.1), no gene assigned.